One subsystem of Lactobacillus fermentum strain VRI-003 (Tjmoutinho/Lactobacillus), a genome-scale metabolic model of Limosilactobacillus fermentum: 3 reactions and 2 genes.
The model file names no subsystems; reactions are grouped by the subsystem or pathway that their identifiers have in BiGG, VMH, KEGG or MetaCyc, so a group may be only a fragment of its pathway.

- L-Malate ⇌ H2O + Fumarate in the cytosol. (S)-malate hydro-lyase (fumarate-forming) (EC 4.2.1.2), encoded by 1613_._132_._peg_._1748.
- NADP + Isocitrate ⇌ NADPH + H+ + Oxalosuccinate in the cytosol. Isocitrate:NADP+ oxidoreductase (decarboxylating) (EC 1.1.1.42), encoded by 1613_._132_._peg_._1013.
- H+ + Oxalosuccinate → CO2 + 2-Oxoglutarate in the cytosol. oxalosuccinate carboxy-lyase (2-oxoglutarate-forming) (EC 1.1.1.42, 4.1.1.-), encoded by 1613_._132_._peg_._1013.

Subsystem: Citrate cycle (TCA cycle)